modelPP_hLF (edkerk/pcSecYeastSpecies): Transport (part 24 of 32)
Organism: Komagataella phaffii GS115
6212 reactions and 186 genes.
The model file names no subsystems; reactions are grouped by the subsystem or pathway that their identifiers have in BiGG, VMH, KEGG or MetaCyc, so a group may be only a fragment of its pathway.

reaction | equation | compartment | EC | gene rule | PMID
PAS_chr4_0264_export sp to cytosol | PAS_chr4_0264_sp [endoplasmic reticulum] -> PAS_chr4_0264_sp [cytoplasm] | several | - | - | -
PAS_chr4_0264_ERADM_sec_Sbh1p_Sss1p_Ssh1p_Cdc48p_Ubx2p_Ufd1p_Npl4p_complex | 8 Ubiquitin_for_Transfer [cytoplasm] + PAS_chr4_0264_misf_G5 [endoplasmic reticulum] -> 8 Ubiquitin [cytoplasm] + PAS_chr4_0264_misf_G6 [cytoplasm] | several | - | - | -
PAS_chr4_0264_COPII_common_ERGLA_Sec12p_Sar1p_Sec23p_Sec24p_Erv29p COPII formation | PAS_chr4_0264_COP_coated [endoplasmic reticulum] -> PAS_chr4_0264_COP_coated [cytoplasm] | several | - | - | -
PAS_chr4_0264_COPII_common_ERGLA_Ypt1p_Uso1p_bug1p_Bet3p_Bet5p_Trs20p_Trs23p_Trs31p_Trs33p COPII fusion | H2O [cytoplasm] + GTP [cytoplasm] + PAS_chr4_0264_COP_coated [cytoplasm] -> H+ [cytoplasm] + Phosphate [cytoplasm] + GDP [cytoplasm] + PAS_chr4_0264 [Golgi] | several | - | - | -
PAS chr4 0264 mature GLER COPI formation Arf1p Gea2p Rer1p Erd2p Cop1p Sec26p Sec27p Sec21p Ret2p Sec28p Ret3p | 2 H2O [cytoplasm] + 2 GTP [cytoplasm] + PAS_chr4_0264_mature [Golgi] -> 2 H+ [cytoplasm] + 2 Phosphate [cytoplasm] + 2 GDP [cytoplasm] + PAS_chr4_0264_mature_COPI_G1 [cytoplasm] | several | - | - | -
PAS chr4 0264 mature GLER COPI uncoating and fission Rer1p Ret2p Cop1p Sec27p Sec21p Bet1p | PAS_chr4_0264_mature_COPI_G1 [cytoplasm] -> PAS_chr4_0264_mature [endoplasmic reticulum] | several | - | - | -
PAS_chr4_0264_mature_GLER3_final demand | PAS_chr4_0264_mature [endoplasmic reticulum] -> PAS_chr4_0264_folding [endoplasmic reticulum membrane] | several | - | - | -
DOLPPP_no_1_fwd_complex_formation | PAS_chr4_0264_folding [endoplasmic reticulum membrane] -> DOLPPP_no_1_fwd_complex [cytoplasm] | several | - | - | -
Importing PAS_chr4_0269 into n | PAS_chr4_0269_peptide [cytoplasm] -> PAS_chr4_0269_peptide [nucleus] | several | - | - | -
export PAS_chr4_0269 subunit from n | PAS_chr4_0269_subunit [nucleus] -> PAS_chr4_0269_subunit [cytoplasm] | several | - | - | -
Importing PAS_chr4_0272 into m | PAS_chr4_0272_peptide [cytoplasm] -> PAS_chr4_0272_peptide [mitochondrion] | several | - | - | -
export PAS_chr4_0272 subunit from m | PAS_chr4_0272_subunit [mitochondrion] -> PAS_chr4_0272_subunit [cytoplasm] | several | - | - | -
PAS_chr4_0283_Post_translation_PSTA_sec_BIP_NEFS_complex | 5 H2O [cytoplasm] + 5 ATP [cytoplasm] + PAS_chr4_0283_translocate_3 [cytoplasm] -> 5 H+ [cytoplasm] + 5 Phosphate [cytoplasm] + 5 ADP [cytoplasm] + PAS_chr4_0283 [endoplasmic reticulum] | several | - | - | -
PAS_chr4_0283_Signal peptidase | H2O [cytoplasm] + PAS_chr4_0283_translocate_3 [cytoplasm] -> PAS_chr4_0283 [endoplasmic reticulum] + PAS_chr4_0283_sp [endoplasmic reticulum] | several | - | - | -
PAS_chr4_0283_export sp to cytosol | PAS_chr4_0283_sp [endoplasmic reticulum] -> PAS_chr4_0283_sp [cytoplasm] | several | - | - | -
PAS_chr4_0283_M9_Survaliancecplx formation of misfoled protein_Yos9p_Hrd1p_Hrd3p | 8 Ubiquitin_for_Transfer [cytoplasm] + PAS_chr4_0283_M9_misf_G5 [endoplasmic reticulum] -> 8 Ubiquitin [cytoplasm] + PAS_chr4_0283_M9_misf_G6 [cytoplasm] | several | - | - | -
PAS chr4 0283 M9 ERAD sec Dsk2p Rad23p Png1p Uba1p complex | PAS_chr4_0283_M9_misf_G6 [cytoplasm] -> 2 N-Acetyl-D-glucosamine 1-phosphate [cytoplasm] + 7 D-Mannose [endoplasmic reticulum] + PAS_chr4_0283_misfolding [cytoplasm] | several | - | - | -
PAS_chr4_0283_M8_COPII_common_ERGLA_Sec12p_Sar1p_Sec23p_Sec24p_Erv29p COPII formation | PAS_chr4_0283_M8_COP_coated [endoplasmic reticulum] -> PAS_chr4_0283_M8_COP_coated [cytoplasm] | several | - | - | -
PAS_chr4_0283_M8_COPII_common_ERGLA_Ypt1p_Uso1p_bug1p_Bet3p_Bet5p_Trs20p_Trs23p_Trs31p_Trs33p COPII fusion | H2O [cytoplasm] + GTP [cytoplasm] + PAS_chr4_0283_M8_COP_coated [cytoplasm] -> H+ [cytoplasm] + Phosphate [cytoplasm] + GDP [cytoplasm] + PAS_chr4_0283_M8 [Golgi] | several | - | - | -
PAS chr4 0283 M8 GNG G4 mature transportFromGolgiToOthercompartment | PAS_chr4_0283_M8_GNG_G4_mature [Golgi] -> PAS_chr4_0283_folding [mitochondrion] | several | - | - | -
PAS_chr4_0284_Post_translation_PSTA_sec_BIP_NEFS_complex | 3 H2O [cytoplasm] + 3 ATP [cytoplasm] + PAS_chr4_0284_translocate_3 [cytoplasm] -> 3 H+ [cytoplasm] + 3 Phosphate [cytoplasm] + 3 ADP [cytoplasm] + PAS_chr4_0284 [endoplasmic reticulum] | several | - | - | -
PAS_chr4_0284_Signal peptidase | H2O [cytoplasm] + PAS_chr4_0284_translocate_3 [cytoplasm] -> PAS_chr4_0284 [endoplasmic reticulum] + PAS_chr4_0284_sp [endoplasmic reticulum] | several | - | - | -
PAS_chr4_0284_export sp to cytosol | PAS_chr4_0284_sp [endoplasmic reticulum] -> PAS_chr4_0284_sp [cytoplasm] | several | - | - | -
PAS_chr4_0284_DSB_Survaliancecplx formation of misfoled protein_Yos9p_Hrd1p_Hrd3p | 8 Ubiquitin_for_Transfer [cytoplasm] + PAS_chr4_0284_DSB_misf_G5 [endoplasmic reticulum] -> 8 Ubiquitin [cytoplasm] + PAS_chr4_0284_DSB_misf_G6 [cytoplasm] | several | - | - | -
PAS_chr4_0284_DSB_COPII_common_ERGLA_Sec12p_Sar1p_Sec23p_Sec24p_Erv29p COPII formation | PAS_chr4_0284_DSB_COP_coated [endoplasmic reticulum] -> PAS_chr4_0284_DSB_COP_coated [cytoplasm] | several | - | - | -
PAS_chr4_0284_DSB_COPII_common_ERGLA_Ypt1p_Uso1p_Bet3p_Bet5p_Trs20p_Trs23p_Trs31p_Trs33p COPII fusion | H2O [cytoplasm] + GTP [cytoplasm] + PAS_chr4_0284_DSB_COP_coated [cytoplasm] -> H+ [cytoplasm] + Phosphate [cytoplasm] + GDP [cytoplasm] + PAS_chr4_0284_DSB [Golgi] | several | - | - | -
PAS chr4 0284 DSB mature transportFromGolgiToOthercompartment | PAS_chr4_0284_DSB_mature [Golgi] -> PAS_chr4_0284_folding [cytoplasm] | several | - | - | -
PAS_chr4_0287_Post_translation_PSTA_sec_BIP_NEFS_complex | 15 H2O [cytoplasm] + 15 ATP [cytoplasm] + PAS_chr4_0287_translocate_3 [cytoplasm] -> 15 H+ [cytoplasm] + 15 Phosphate [cytoplasm] + 15 ADP [cytoplasm] + PAS_chr4_0287 [endoplasmic reticulum] | several | - | - | -
PAS_chr4_0287_Signal peptidase | H2O [cytoplasm] + PAS_chr4_0287_translocate_3 [cytoplasm] -> PAS_chr4_0287 [endoplasmic reticulum] + PAS_chr4_0287_sp [endoplasmic reticulum] | several | - | - | -
PAS_chr4_0287_export sp to cytosol | PAS_chr4_0287_sp [endoplasmic reticulum] -> PAS_chr4_0287_sp [cytoplasm] | several | - | - | -
PAS_chr4_0287_M9_Survaliancecplx formation of misfoled protein_Yos9p_Hrd1p_Hrd3p | 8 Ubiquitin_for_Transfer [cytoplasm] + PAS_chr4_0287_M9_misf_G5 [endoplasmic reticulum] -> 8 Ubiquitin [cytoplasm] + PAS_chr4_0287_M9_misf_G6 [cytoplasm] | several | - | - | -
PAS chr4 0287 M9 ERAD sec Dsk2p Rad23p Png1p Uba1p complex | PAS_chr4_0287_M9_misf_G6 [cytoplasm] -> 2 N-Acetyl-D-glucosamine 1-phosphate [cytoplasm] + 7 D-Mannose [endoplasmic reticulum] + PAS_chr4_0287_misfolding [cytoplasm] | several | - | - | -
PAS_chr4_0287_M8_COPII_common_ERGLA_Sec12p_Sar1p_Sec23p_Sec24p_Erv29p COPII formation | PAS_chr4_0287_M8_COP_coated [endoplasmic reticulum] -> PAS_chr4_0287_M8_COP_coated [cytoplasm] | several | - | - | -
PAS_chr4_0287_M8_COPII_common_ERGLA_Ypt1p_Uso1p_bug1p_Bet3p_Bet5p_Trs20p_Trs23p_Trs31p_Trs33p COPII fusion | H2O [cytoplasm] + GTP [cytoplasm] + PAS_chr4_0287_M8_COP_coated [cytoplasm] -> H+ [cytoplasm] + Phosphate [cytoplasm] + GDP [cytoplasm] + PAS_chr4_0287_M8 [Golgi] | several | - | - | -
PAS chr4 0287 M8 GNG G4 mature LDSV Arf1p Sec3p Sec5p Sec6p Sec8p Sec10p Sec15p Exo70p Exo84p Sec4p Chc1p Clc1p | H2O [cytoplasm] + GTP [cytoplasm] + PAS_chr4_0287_M8_GNG_G4_mature [Golgi] -> H+ [cytoplasm] + Phosphate [cytoplasm] + GDP [cytoplasm] + PAS_chr4_0287_folding [cell envelope] | several | - | - | -
ALAt2r_no_1_fwd_complex_formation | PAS_chr4_0287_folding [cell envelope] -> ALAt2r_no_1_fwd_complex [cytoplasm] | several | - | - | -
ALAt2r_no_1_rvs_complex_formation | PAS_chr4_0287_folding [cell envelope] -> ALAt2r_no_1_rvs_complex [cytoplasm] | several | - | - | -
ASNt2r_no_1_fwd_complex_formation | PAS_chr4_0287_folding [cell envelope] -> ASNt2r_no_1_fwd_complex [cytoplasm] | several | - | - | -
ASNt2r_no_1_rvs_complex_formation | PAS_chr4_0287_folding [cell envelope] -> ASNt2r_no_1_rvs_complex [cytoplasm] | several | - | - | -
ASPt2r_no_1_fwd_complex_formation | PAS_chr4_0287_folding [cell envelope] -> ASPt2r_no_1_fwd_complex [cytoplasm] | several | - | - | -
ASPt2r_no_1_rvs_complex_formation | PAS_chr4_0287_folding [cell envelope] -> ASPt2r_no_1_rvs_complex [cytoplasm] | several | - | - | -
GLNt2r_no_1_fwd_complex_formation | PAS_chr4_0287_folding [cell envelope] -> GLNt2r_no_1_fwd_complex [cytoplasm] | several | - | - | -
GLNt2r_no_1_rvs_complex_formation | PAS_chr4_0287_folding [cell envelope] -> GLNt2r_no_1_rvs_complex [cytoplasm] | several | - | - | -
GLUt2r_no_1_fwd_complex_formation | PAS_chr4_0287_folding [cell envelope] -> GLUt2r_no_1_fwd_complex [cytoplasm] | several | - | - | -
GLUt2r_no_1_rvs_complex_formation | PAS_chr4_0287_folding [cell envelope] -> GLUt2r_no_1_rvs_complex [cytoplasm] | several | - | - | -
GLYt2r_no_1_fwd_complex_formation | PAS_chr4_0287_folding [cell envelope] -> GLYt2r_no_1_fwd_complex [cytoplasm] | several | - | - | -
GLYt2r_no_1_rvs_complex_formation | PAS_chr4_0287_folding [cell envelope] -> GLYt2r_no_1_rvs_complex [cytoplasm] | several | - | - | -
SERt2r_no_1_fwd_complex_formation | PAS_chr4_0287_folding [cell envelope] -> SERt2r_no_1_fwd_complex [cytoplasm] | several | - | - | -
SERt2r_no_1_rvs_complex_formation | PAS_chr4_0287_folding [cell envelope] -> SERt2r_no_1_rvs_complex [cytoplasm] | several | - | - | -
Importing PAS_chr4_0302 into n | PAS_chr4_0302_peptide [cytoplasm] -> PAS_chr4_0302_peptide [nucleus] | several | - | - | -
export PAS_chr4_0302 subunit from n | PAS_chr4_0302_subunit [nucleus] -> PAS_chr4_0302_subunit [cytoplasm] | several | - | - | -
Importing PAS_chr4_0311 into m | PAS_chr4_0311_peptide [cytoplasm] -> PAS_chr4_0311_peptide [mitochondrion] | several | - | - | -
export PAS_chr4_0311 subunit from m | PAS_chr4_0311_subunit [mitochondrion] -> PAS_chr4_0311_subunit [cytoplasm] | several | - | - | -
Importing PAS_chr4_0323 into n | PAS_chr4_0323_peptide [cytoplasm] -> PAS_chr4_0323_peptide [nucleus] | several | - | - | -
export PAS_chr4_0323 subunit from n | PAS_chr4_0323_subunit [nucleus] -> PAS_chr4_0323_subunit [cytoplasm] | several | - | - | -
Importing PAS_chr4_0337 into vm | PAS_chr4_0337_peptide [cytoplasm] -> PAS_chr4_0337_peptide [vacuolar membrane] | several | - | - | -
export PAS_chr4_0337 subunit from vm | PAS_chr4_0337_subunit [vacuolar membrane] -> PAS_chr4_0337_subunit [cytoplasm] | several | - | - | -
PAS_chr4_0342 Signal peptidase | H2O [cytoplasm] + PAS_chr4_0342_translocate_3 [cytoplasm] -> PAS_chr4_0342 [endoplasmic reticulum] + PAS_chr4_0342_sp [endoplasmic reticulum] | several | - | - | -
PAS_chr4_0342_export sp to cytosol | PAS_chr4_0342_sp [endoplasmic reticulum] -> PAS_chr4_0342_sp [cytoplasm] | several | - | - | -
PAS_chr4_0342_M9_Survaliancecplx formation of misfoled protein_Yos9p_Hrd1p_Hrd3p | 8 Ubiquitin_for_Transfer [cytoplasm] + PAS_chr4_0342_M9_misf_G5 [endoplasmic reticulum] -> 8 Ubiquitin [cytoplasm] + PAS_chr4_0342_M9_misf_G6 [cytoplasm] | several | - | - | -
PAS chr4 0342 M9 ERAD sec Dsk2p Rad23p Png1p Uba1p complex | PAS_chr4_0342_M9_misf_G6 [cytoplasm] -> 16 N-Acetyl-D-glucosamine 1-phosphate [cytoplasm] + 56 D-Mannose [endoplasmic reticulum] + PAS_chr4_0342_misfolding [cytoplasm] | several | - | - | -
PAS_chr4_0342_M8_COPII_common_ERGLA_Sec12p_Sar1p_Sec23p_Sec24p_Erv29p COPII formation | PAS_chr4_0342_M8_COP_coated [endoplasmic reticulum] -> PAS_chr4_0342_M8_COP_coated [cytoplasm] | several | - | - | -
PAS_chr4_0342_M8_COPII_common_ERGLA_Ypt1p_Uso1p_bug1p_Bet3p_Bet5p_Trs20p_Trs23p_Trs31p_Trs33p COPII fusion | H2O [cytoplasm] + GTP [cytoplasm] + PAS_chr4_0342_M8_COP_coated [cytoplasm] -> H+ [cytoplasm] + Phosphate [cytoplasm] + GDP [cytoplasm] + PAS_chr4_0342_M8 [Golgi] | several | - | - | -
PAS chr4 0342 M8 GNG G4 mature LDSV Arf1p Sec3p Sec5p Sec6p Sec8p Sec10p Sec15p Exo70p Exo84p Sec4p Chc1p Clc1p | H2O [cytoplasm] + GTP [cytoplasm] + PAS_chr4_0342_M8_GNG_G4_mature [Golgi] -> H+ [cytoplasm] + Phosphate [cytoplasm] + GDP [cytoplasm] + PAS_chr4_0342_folding [cell envelope] | several | - | - | -
TREHe_no_1_fwd_complex_formation | PAS_chr4_0342_folding [cell envelope] -> TREHe_no_1_fwd_complex [cytoplasm] | several | - | - | -
PAS_chr4_0347_Post_translation_PSTA_sec_BIP_NEFS_complex | 10 H2O [cytoplasm] + 10 ATP [cytoplasm] + PAS_chr4_0347_translocate_3 [cytoplasm] -> 10 H+ [cytoplasm] + 10 Phosphate [cytoplasm] + 10 ADP [cytoplasm] + PAS_chr4_0347 [endoplasmic reticulum] | several | - | - | -
PAS_chr4_0347_Signal peptidase | H2O [cytoplasm] + PAS_chr4_0347_translocate_3 [cytoplasm] -> PAS_chr4_0347 [endoplasmic reticulum] + PAS_chr4_0347_sp [endoplasmic reticulum] | several | - | - | -
PAS_chr4_0347_export sp to cytosol | PAS_chr4_0347_sp [endoplasmic reticulum] -> PAS_chr4_0347_sp [cytoplasm] | several | - | - | -
PAS_chr4_0347_Survaliancecplx formation of misfoled protein_Yos9p_Hrd1p_Hrd3p | 8 Ubiquitin_for_Transfer [cytoplasm] + PAS_chr4_0347_misf_G5 [endoplasmic reticulum] -> 8 Ubiquitin [cytoplasm] + PAS_chr4_0347_misf_G6 [cytoplasm] | several | - | - | -
PAS_chr4_0347_COPII_common_ERGLA_Sec12p_Sar1p_Sec23p_Sec24p_Erv29p COPII formation | PAS_chr4_0347_COP_coated [endoplasmic reticulum] -> PAS_chr4_0347_COP_coated [cytoplasm] | several | - | - | -
PAS_chr4_0347_COPII_common_ERGLA_Ypt1p_Uso1p_Bet3p_Bet5p_Trs20p_Trs23p_Trs31p_Trs33p COPII fusion | H2O [cytoplasm] + GTP [cytoplasm] + PAS_chr4_0347_COP_coated [cytoplasm] -> H+ [cytoplasm] + Phosphate [cytoplasm] + GDP [cytoplasm] + PAS_chr4_0347 [Golgi] | several | - | - | -
PAS chr4 0347 mature transportFromGolgiToOthercompartment | PAS_chr4_0347_mature [Golgi] -> PAS_chr4_0347_folding [mitochondrion] | several | - | - | -
ATP2tp_H_no_1_fwd_complex_formation | PAS_chr4_0347_folding [mitochondrion] -> ATP2tp_H_no_1_fwd_complex [cytoplasm] | several | - | - | -
ATPtp_H_no_1_fwd_complex_formation | PAS_chr4_0347_folding [mitochondrion] -> ATPtp_H_no_1_fwd_complex [cytoplasm] | several | - | - | -
PAS_chr4_0355_Post_translation_PSTA_sec_BIP_NEFS_complex | 5 H2O [cytoplasm] + 5 ATP [cytoplasm] + PAS_chr4_0355_translocate_3 [cytoplasm] -> 5 H+ [cytoplasm] + 5 Phosphate [cytoplasm] + 5 ADP [cytoplasm] + PAS_chr4_0355 [endoplasmic reticulum] | several | - | - | -
PAS_chr4_0355_Signal peptidase | H2O [cytoplasm] + PAS_chr4_0355_translocate_3 [cytoplasm] -> PAS_chr4_0355 [endoplasmic reticulum] + PAS_chr4_0355_sp [endoplasmic reticulum] | several | - | - | -
PAS_chr4_0355_export sp to cytosol | PAS_chr4_0355_sp [endoplasmic reticulum] -> PAS_chr4_0355_sp [cytoplasm] | several | - | - | -
PAS_chr4_0355_DSB_Survaliancecplx formation of misfoled protein_Yos9p_Hrd1p_Hrd3p | 8 Ubiquitin_for_Transfer [cytoplasm] + PAS_chr4_0355_DSB_misf_G5 [endoplasmic reticulum] -> 8 Ubiquitin [cytoplasm] + PAS_chr4_0355_DSB_misf_G6 [cytoplasm] | several | - | - | -
PAS_chr4_0355_DSB_COPII_common_ERGLA_Sec12p_Sar1p_Sec23p_Sec24p_Erv29p COPII formation | PAS_chr4_0355_DSB_COP_coated [endoplasmic reticulum] -> PAS_chr4_0355_DSB_COP_coated [cytoplasm] | several | - | - | -
PAS_chr4_0355_DSB_COPII_common_ERGLA_Ypt1p_Uso1p_Bet3p_Bet5p_Trs20p_Trs23p_Trs31p_Trs33p COPII fusion | H2O [cytoplasm] + GTP [cytoplasm] + PAS_chr4_0355_DSB_COP_coated [cytoplasm] -> H+ [cytoplasm] + Phosphate [cytoplasm] + GDP [cytoplasm] + PAS_chr4_0355_DSB [Golgi] | several | - | - | -
PAS chr4 0355 DSB mature transportFromGolgiToOthercompartment | PAS_chr4_0355_DSB_mature [Golgi] -> PAS_chr4_0355_folding [mitochondrion] | several | - | - | -
PAS_chr4_0368_Post_translation_PSTA_sec_BIP_NEFS_complex | 8 H2O [cytoplasm] + 8 ATP [cytoplasm] + PAS_chr4_0368_translocate_3 [cytoplasm] -> 8 H+ [cytoplasm] + 8 Phosphate [cytoplasm] + 8 ADP [cytoplasm] + PAS_chr4_0368 [endoplasmic reticulum] | several | - | - | -
PAS_chr4_0368_Signal peptidase | H2O [cytoplasm] + PAS_chr4_0368_translocate_3 [cytoplasm] -> PAS_chr4_0368 [endoplasmic reticulum] + PAS_chr4_0368_sp [endoplasmic reticulum] | several | - | - | -
PAS_chr4_0368_export sp to cytosol | PAS_chr4_0368_sp [endoplasmic reticulum] -> PAS_chr4_0368_sp [cytoplasm] | several | - | - | -
PAS_chr4_0368_ERADM_sec_Sbh1p_Sss1p_Ssh1p_Cdc48p_Ubx2p_Ufd1p_Npl4p_complex | 8 Ubiquitin_for_Transfer [cytoplasm] + PAS_chr4_0368_misf_G5 [endoplasmic reticulum] -> 8 Ubiquitin [cytoplasm] + PAS_chr4_0368_misf_G6 [cytoplasm] | several | - | - | -
PAS_chr4_0368_COPII_common_ERGLA_Sec12p_Sar1p_Sec23p_Sec24p_Erv29p COPII formation | PAS_chr4_0368_COP_coated [endoplasmic reticulum] -> PAS_chr4_0368_COP_coated [cytoplasm] | several | - | - | -
PAS_chr4_0368_COPII_common_ERGLA_Ypt1p_Uso1p_bug1p_Bet3p_Bet5p_Trs20p_Trs23p_Trs31p_Trs33p COPII fusion | H2O [cytoplasm] + GTP [cytoplasm] + PAS_chr4_0368_COP_coated [cytoplasm] -> H+ [cytoplasm] + Phosphate [cytoplasm] + GDP [cytoplasm] + PAS_chr4_0368 [Golgi] | several | - | - | -
PAS chr4 0368 mature GLER COPI formation Arf1p Gea2p Rer1p Erd2p Cop1p Sec26p Sec27p Sec21p Ret2p Sec28p Ret3p | 2 H2O [cytoplasm] + 2 GTP [cytoplasm] + PAS_chr4_0368_mature [Golgi] -> 2 H+ [cytoplasm] + 2 Phosphate [cytoplasm] + 2 GDP [cytoplasm] + PAS_chr4_0368_mature_COPI_G1 [cytoplasm] | several | - | - | -
PAS chr4 0368 mature GLER COPI uncoating and fission Rer1p Ret2p Cop1p Sec27p Sec21p Bet1p | PAS_chr4_0368_mature_COPI_G1 [cytoplasm] -> PAS_chr4_0368_mature [endoplasmic reticulum] | several | - | - | -
PAS_chr4_0368_mature_GLER3_final demand | PAS_chr4_0368_mature [endoplasmic reticulum] -> PAS_chr4_0368_folding [endoplasmic reticulum membrane] | several | - | - | -
HACD1x_no_1_fwd_complex_formation | PAS_chr4_0368_folding [endoplasmic reticulum membrane] -> HACD1x_no_1_fwd_complex [cytoplasm] | several | - | - | -
HACD2x_no_1_fwd_complex_formation | PAS_chr4_0368_folding [endoplasmic reticulum membrane] -> HACD2x_no_1_fwd_complex [cytoplasm] | several | - | - | -
HACD3x_no_1_fwd_complex_formation | PAS_chr4_0368_folding [endoplasmic reticulum membrane] -> HACD3x_no_1_fwd_complex [cytoplasm] | several | - | - | -
HACDp20_no_1_fwd_complex_formation | PAS_chr4_0368_folding [endoplasmic reticulum membrane] -> HACDp20_no_1_fwd_complex [cytoplasm] | several | - | - | -
HACDp22_no_1_fwd_complex_formation | PAS_chr4_0368_folding [endoplasmic reticulum membrane] -> HACDp22_no_1_fwd_complex [cytoplasm] | several | - | - | -
HACDp24_no_1_fwd_complex_formation | PAS_chr4_0368_folding [endoplasmic reticulum membrane] -> HACDp24_no_1_fwd_complex [cytoplasm] | several | - | - | -
HACD10p_no_1_fwd_complex_formation | PAS_chr4_0368_folding [endoplasmic reticulum membrane] -> HACD10p_no_1_fwd_complex [cytoplasm] | several | - | - | -
HACD10p_no_1_rvs_complex_formation | PAS_chr4_0368_folding [endoplasmic reticulum membrane] -> HACD10p_no_1_rvs_complex [cytoplasm] | several | - | - | -
HACD4p_no_1_fwd_complex_formation | PAS_chr4_0368_folding [endoplasmic reticulum membrane] -> HACD4p_no_1_fwd_complex [cytoplasm] | several | - | - | -
HACD4p_no_1_rvs_complex_formation | PAS_chr4_0368_folding [endoplasmic reticulum membrane] -> HACD4p_no_1_rvs_complex [cytoplasm] | several | - | - | -
HACD5p_no_1_fwd_complex_formation | PAS_chr4_0368_folding [endoplasmic reticulum membrane] -> HACD5p_no_1_fwd_complex [cytoplasm] | several | - | - | -
HACD5p_no_1_rvs_complex_formation | PAS_chr4_0368_folding [endoplasmic reticulum membrane] -> HACD5p_no_1_rvs_complex [cytoplasm] | several | - | - | -
HACD6p_no_1_fwd_complex_formation | PAS_chr4_0368_folding [endoplasmic reticulum membrane] -> HACD6p_no_1_fwd_complex [cytoplasm] | several | - | - | -
HACD6p_no_1_rvs_complex_formation | PAS_chr4_0368_folding [endoplasmic reticulum membrane] -> HACD6p_no_1_rvs_complex [cytoplasm] | several | - | - | -
HACD7p_no_1_fwd_complex_formation | PAS_chr4_0368_folding [endoplasmic reticulum membrane] -> HACD7p_no_1_fwd_complex [cytoplasm] | several | - | - | -
HACD7p_no_1_rvs_complex_formation | PAS_chr4_0368_folding [endoplasmic reticulum membrane] -> HACD7p_no_1_rvs_complex [cytoplasm] | several | - | - | -
HACD8p_no_1_fwd_complex_formation | PAS_chr4_0368_folding [endoplasmic reticulum membrane] -> HACD8p_no_1_fwd_complex [cytoplasm] | several | - | - | -
HACD8p_no_1_rvs_complex_formation | PAS_chr4_0368_folding [endoplasmic reticulum membrane] -> HACD8p_no_1_rvs_complex [cytoplasm] | several | - | - | -
FAE2_14_no_1_fwd_complex_formation | PAS_chr4_0368_folding [endoplasmic reticulum membrane] -> FAE2_14_no_1_fwd_complex [cytoplasm] | several | - | - | -
FAE2_16_no_1_fwd_complex_formation | PAS_chr4_0368_folding [endoplasmic reticulum membrane] -> FAE2_16_no_1_fwd_complex [cytoplasm] | several | - | - | -
FAE2_18_no_1_fwd_complex_formation | PAS_chr4_0368_folding [endoplasmic reticulum membrane] -> FAE2_18_no_1_fwd_complex [cytoplasm] | several | - | - | -
FAE2_20_no_1_fwd_complex_formation | PAS_chr4_0368_folding [endoplasmic reticulum membrane] -> FAE2_20_no_1_fwd_complex [cytoplasm] | several | - | - | -
FAE2_22_no_1_fwd_complex_formation | PAS_chr4_0368_folding [endoplasmic reticulum membrane] -> FAE2_22_no_1_fwd_complex [cytoplasm] | several | - | - | -
FAE2_24_no_1_fwd_complex_formation | PAS_chr4_0368_folding [endoplasmic reticulum membrane] -> FAE2_24_no_1_fwd_complex [cytoplasm] | several | - | - | -
FAE2_26_no_1_fwd_complex_formation | PAS_chr4_0368_folding [endoplasmic reticulum membrane] -> FAE2_26_no_1_fwd_complex [cytoplasm] | several | - | - | -
PAS_chr4_0398_Post_translation_PSTA_sec_BIP_NEFS_complex | 7 H2O [cytoplasm] + 7 ATP [cytoplasm] + PAS_chr4_0398_translocate_3 [cytoplasm] -> 7 H+ [cytoplasm] + 7 Phosphate [cytoplasm] + 7 ADP [cytoplasm] + PAS_chr4_0398 [endoplasmic reticulum] | several | - | - | -
PAS_chr4_0398_Signal peptidase | H2O [cytoplasm] + PAS_chr4_0398_translocate_3 [cytoplasm] -> PAS_chr4_0398 [endoplasmic reticulum] + PAS_chr4_0398_sp [endoplasmic reticulum] | several | - | - | -
PAS_chr4_0398_export sp to cytosol | PAS_chr4_0398_sp [endoplasmic reticulum] -> PAS_chr4_0398_sp [cytoplasm] | several | - | - | -
PAS_chr4_0398_Survaliancecplx formation of misfoled protein_Yos9p_Hrd1p_Hrd3p | 8 Ubiquitin_for_Transfer [cytoplasm] + PAS_chr4_0398_misf_G5 [endoplasmic reticulum] -> 8 Ubiquitin [cytoplasm] + PAS_chr4_0398_misf_G6 [cytoplasm] | several | - | - | -
PAS_chr4_0398_COPII_common_ERGLA_Sec12p_Sar1p_Sec23p_Sec24p_Erv29p COPII formation | PAS_chr4_0398_COP_coated [endoplasmic reticulum] -> PAS_chr4_0398_COP_coated [cytoplasm] | several | - | - | -
PAS_chr4_0398_COPII_common_ERGLA_Ypt1p_Uso1p_Bet3p_Bet5p_Trs20p_Trs23p_Trs31p_Trs33p COPII fusion | H2O [cytoplasm] + GTP [cytoplasm] + PAS_chr4_0398_COP_coated [cytoplasm] -> H+ [cytoplasm] + Phosphate [cytoplasm] + GDP [cytoplasm] + PAS_chr4_0398 [Golgi] | several | - | - | -
PAS chr4 0398 mature transportFromGolgiToOthercompartment | PAS_chr4_0398_mature [Golgi] -> PAS_chr4_0398_folding [cytoplasm] | several | - | - | -
Importing PAS_chr4_0416 into m | PAS_chr4_0416_peptide [cytoplasm] -> PAS_chr4_0416_peptide [mitochondrion] | several | - | - | -
export PAS_chr4_0416 subunit from m | PAS_chr4_0416_subunit [mitochondrion] -> PAS_chr4_0416_subunit [cytoplasm] | several | - | - | -
Importing PAS_chr4_0419 into n | PAS_chr4_0419_peptide [cytoplasm] -> PAS_chr4_0419_peptide [nucleus] | several | - | - | -
export PAS_chr4_0419 subunit from n | PAS_chr4_0419_subunit [nucleus] -> PAS_chr4_0419_subunit [cytoplasm] | several | - | - | -
PAS_chr4_0422_Post_translation_PSTA_sec_BIP_NEFS_complex | 2 H2O [cytoplasm] + 2 ATP [cytoplasm] + PAS_chr4_0422_translocate_3 [cytoplasm] -> 2 H+ [cytoplasm] + 2 Phosphate [cytoplasm] + 2 ADP [cytoplasm] + PAS_chr4_0422 [endoplasmic reticulum] | several | - | - | -
PAS_chr4_0422_Signal peptidase | H2O [cytoplasm] + PAS_chr4_0422_translocate_3 [cytoplasm] -> PAS_chr4_0422 [endoplasmic reticulum] + PAS_chr4_0422_sp [endoplasmic reticulum] | several | - | - | -
PAS_chr4_0422_export sp to cytosol | PAS_chr4_0422_sp [endoplasmic reticulum] -> PAS_chr4_0422_sp [cytoplasm] | several | - | - | -
PAS_chr4_0422_DSB_M9_Survaliancecplx formation of misfoled protein_Yos9p_Hrd1p_Hrd3p | 8 Ubiquitin_for_Transfer [cytoplasm] + PAS_chr4_0422_DSB_M9_misf_G5 [endoplasmic reticulum] -> 8 Ubiquitin [cytoplasm] + PAS_chr4_0422_DSB_M9_misf_G6 [cytoplasm] | several | - | - | -
PAS chr4 0422 DSB M9 ERAD sec Dsk2p Rad23p Png1p Uba1p complex | PAS_chr4_0422_DSB_M9_misf_G6 [cytoplasm] -> 2 N-Acetyl-D-glucosamine 1-phosphate [cytoplasm] + 7 D-Mannose [endoplasmic reticulum] + PAS_chr4_0422_misfolding [cytoplasm] | several | - | - | -
PAS_chr4_0422_DSB_M8_COPII_common_ERGLA_Sec12p_Sar1p_Sec23p_Sec24p_Erv29p COPII formation | PAS_chr4_0422_DSB_M8_COP_coated [endoplasmic reticulum] -> PAS_chr4_0422_DSB_M8_COP_coated [cytoplasm] | several | - | - | -
PAS_chr4_0422_DSB_M8_COPII_common_ERGLA_Ypt1p_Uso1p_Bet3p_Bet5p_Trs20p_Trs23p_Trs31p_Trs33p COPII fusion | H2O [cytoplasm] + GTP [cytoplasm] + PAS_chr4_0422_DSB_M8_COP_coated [cytoplasm] -> H+ [cytoplasm] + Phosphate [cytoplasm] + GDP [cytoplasm] + PAS_chr4_0422_DSB_M8 [Golgi] | several | - | - | -
PAS chr4 0422 DSB M8 GNG G4 mature transportFromGolgiToOthercompartment | PAS_chr4_0422_DSB_M8_GNG_G4_mature [Golgi] -> PAS_chr4_0422_folding [cytoplasm] | several | - | - | -
PAS_chr4_0439_Post_translation_PSTA_sec_BIP_NEFS_complex | 17 H2O [cytoplasm] + 17 ATP [cytoplasm] + PAS_chr4_0439_translocate_3 [cytoplasm] -> 17 H+ [cytoplasm] + 17 Phosphate [cytoplasm] + 17 ADP [cytoplasm] + PAS_chr4_0439 [endoplasmic reticulum] | several | - | - | -
PAS_chr4_0439_Signal peptidase | H2O [cytoplasm] + PAS_chr4_0439_translocate_3 [cytoplasm] -> PAS_chr4_0439 [endoplasmic reticulum] + PAS_chr4_0439_sp [endoplasmic reticulum] | several | - | - | -
PAS_chr4_0439_export sp to cytosol | PAS_chr4_0439_sp [endoplasmic reticulum] -> PAS_chr4_0439_sp [cytoplasm] | several | - | - | -
PAS_chr4_0439_OG_M1_Survaliancecplx formation of misfoled protein_Yos9p_Hrd1p_Hrd3p | 8 Ubiquitin_for_Transfer [cytoplasm] + PAS_chr4_0439_OG_M1_misf_G5 [endoplasmic reticulum] -> 8 Ubiquitin [cytoplasm] + PAS_chr4_0439_OG_M1_misf_G6 [cytoplasm] | several | - | - | -
PAS chr4 0439 OG M1 ERAD sec Dsk2p Rad23p Png1p Uba1p complex | PAS_chr4_0439_OG_M1_misf_G6 [cytoplasm] -> 2 D-Mannose [endoplasmic reticulum] + PAS_chr4_0439_misfolding [cytoplasm] | several | - | - | -
PAS_chr4_0439_OG_M1_COPII_common_ERGLA_Sec12p_Sar1p_Sec23p_Sec24p_Erv29p COPII formation | PAS_chr4_0439_OG_M1_COP_coated [endoplasmic reticulum] -> PAS_chr4_0439_OG_M1_COP_coated [cytoplasm] | several | - | - | -
PAS_chr4_0439_OG_M1_COPII_common_ERGLA_Ypt1p_Uso1p_bug1p_Bet3p_Bet5p_Trs20p_Trs23p_Trs31p_Trs33p COPII fusion | H2O [cytoplasm] + GTP [cytoplasm] + PAS_chr4_0439_OG_M1_COP_coated [cytoplasm] -> H+ [cytoplasm] + Phosphate [cytoplasm] + GDP [cytoplasm] + PAS_chr4_0439_OG_M1 [Golgi] | several | - | - | -
PAS chr4 0439 OG M1 GOG G1 mature LDSV Arf1p Sec3p Sec5p Sec6p Sec8p Sec10p Sec15p Exo70p Exo84p Sec4p Chc1p Clc1p | H2O [cytoplasm] + GTP [cytoplasm] + PAS_chr4_0439_OG_M1_GOG_G1_mature [Golgi] -> H+ [cytoplasm] + Phosphate [cytoplasm] + GDP [cytoplasm] + PAS_chr4_0439_folding [cell envelope] | several | - | - | -
UREAt_no_4_fwd_complex_formation | PAS_chr4_0439_folding [cell envelope] -> UREAt_no_4_fwd_complex [cytoplasm] | several | - | - | -
Importing PAS_chr4_0449 into m | PAS_chr4_0449_peptide [cytoplasm] -> PAS_chr4_0449_peptide [mitochondrion] | several | - | - | -
export PAS_chr4_0449 subunit from m | PAS_chr4_0449_subunit [mitochondrion] -> PAS_chr4_0449_subunit [cytoplasm] | several | - | - | -
PAS_chr4_0450 Signal peptidase | H2O [cytoplasm] + PAS_chr4_0450_translocate_3 [cytoplasm] -> PAS_chr4_0450 [endoplasmic reticulum] + PAS_chr4_0450_sp [endoplasmic reticulum] | several | - | - | -
PAS_chr4_0450_export sp to cytosol | PAS_chr4_0450_sp [endoplasmic reticulum] -> PAS_chr4_0450_sp [cytoplasm] | several | - | - | -
PAS chr4 0450 M9 ERADM sec Sbh1p Sss1p Ssh1p Cdc48p Ubx2p Ufd1p Npl4p complex | 8 Ubiquitin_for_Transfer [cytoplasm] + PAS_chr4_0450_M9_misf_G5 [endoplasmic reticulum] -> 8 Ubiquitin [cytoplasm] + PAS_chr4_0450_M9_misf_G6 [cytoplasm] | several | - | - | -
PAS chr4 0450 M9 ERAD sec Dsk2p Rad23p Png1p Uba1p complex | PAS_chr4_0450_M9_misf_G6 [cytoplasm] -> 2 N-Acetyl-D-glucosamine 1-phosphate [cytoplasm] + 7 D-Mannose [endoplasmic reticulum] + PAS_chr4_0450_misfolding [cytoplasm] | several | - | - | -
PAS_chr4_0450_M8_COPII_common_ERGLA_Sec12p_Sar1p_Sec23p_Sec24p_Erv29p COPII formation | PAS_chr4_0450_M8_COP_coated [endoplasmic reticulum] -> PAS_chr4_0450_M8_COP_coated [cytoplasm] | several | - | - | -
PAS_chr4_0450_M8_COPII_common_ERGLA_Ypt1p_Uso1p_bug1p_Bet3p_Bet5p_Trs20p_Trs23p_Trs31p_Trs33p COPII fusion | H2O [cytoplasm] + GTP [cytoplasm] + PAS_chr4_0450_M8_COP_coated [cytoplasm] -> H+ [cytoplasm] + Phosphate [cytoplasm] + GDP [cytoplasm] + PAS_chr4_0450_M8 [Golgi] | several | - | - | -
PAS chr4 0450 M8 GNG G4 mature GLER COPI formation Arf1p Gea2p Rer1p Erd2p Cop1p Sec26p Sec27p Sec21p Ret2p Sec28p Ret3p | 2 H2O [cytoplasm] + 2 GTP [cytoplasm] + PAS_chr4_0450_M8_GNG_G4_mature [Golgi] -> 2 H+ [cytoplasm] + 2 Phosphate [cytoplasm] + 2 GDP [cytoplasm] + PAS_chr4_0450_M8_GNG_G4_mature_COPI_G1 [cytoplasm] | several | - | - | -
PAS chr4 0450 M8 GNG G4 mature GLER COPI uncoating and fission Rer1p Ret2p Cop1p Sec27p Sec21p Bet1p | PAS_chr4_0450_M8_GNG_G4_mature_COPI_G1 [cytoplasm] -> PAS_chr4_0450_mature [endoplasmic reticulum] | several | - | - | -
PAS_chr4_0450_M8_GNG_G4_mature_GLER3_final demand | PAS_chr4_0450_mature [endoplasmic reticulum] -> PAS_chr4_0450_folding [endoplasmic reticulum membrane] | several | - | - | -
BMTer_no_12_fwd_complex_formation | PAS_chr4_0450_folding [endoplasmic reticulum membrane] -> BMTer_no_12_fwd_complex [cytoplasm] | several | - | - | -
GPIMTer_no_11_fwd_complex_formation | PAS_chr4_0450_folding [endoplasmic reticulum membrane] -> GPIMTer_no_11_fwd_complex [cytoplasm] | several | - | - | -
H5MTer_no_11_fwd_complex_formation | PAS_chr4_0450_folding [endoplasmic reticulum membrane] -> H5MTer_no_11_fwd_complex [cytoplasm] | several | - | - | -
H6MTer_no_12_fwd_complex_formation | PAS_chr4_0450_folding [endoplasmic reticulum membrane] -> H6MTer_no_12_fwd_complex [cytoplasm] | several | - | - | -
H6MTer_no_12_rvs_complex_formation | PAS_chr4_0450_folding [endoplasmic reticulum membrane] -> H6MTer_no_12_rvs_complex [cytoplasm] | several | - | - | -
PAS_chr4_0451_Post_translation_PSTA_sec_BIP_NEFS_complex | 16 H2O [cytoplasm] + 16 ATP [cytoplasm] + PAS_chr4_0451_translocate_3 [cytoplasm] -> 16 H+ [cytoplasm] + 16 Phosphate [cytoplasm] + 16 ADP [cytoplasm] + PAS_chr4_0451 [endoplasmic reticulum] | several | - | - | -
PAS_chr4_0451_Signal peptidase | H2O [cytoplasm] + PAS_chr4_0451_translocate_3 [cytoplasm] -> PAS_chr4_0451 [endoplasmic reticulum] + PAS_chr4_0451_sp [endoplasmic reticulum] | several | - | - | -
PAS_chr4_0451_export sp to cytosol | PAS_chr4_0451_sp [endoplasmic reticulum] -> PAS_chr4_0451_sp [cytoplasm] | several | - | - | -
PAS chr4 0451 M9 ERADM sec Sbh1p Sss1p Ssh1p Cdc48p Ubx2p Ufd1p Npl4p complex | 8 Ubiquitin_for_Transfer [cytoplasm] + PAS_chr4_0451_M9_misf_G5 [endoplasmic reticulum] -> 8 Ubiquitin [cytoplasm] + PAS_chr4_0451_M9_misf_G6 [cytoplasm] | several | - | - | -
PAS chr4 0451 M9 ERAD sec Dsk2p Rad23p Png1p Uba1p complex | PAS_chr4_0451_M9_misf_G6 [cytoplasm] -> 2 N-Acetyl-D-glucosamine 1-phosphate [cytoplasm] + 7 D-Mannose [endoplasmic reticulum] + PAS_chr4_0451_misfolding [cytoplasm] | several | - | - | -
PAS_chr4_0451_M8_COPII_common_ERGLA_Sec12p_Sar1p_Sec23p_Sec24p_Erv29p COPII formation | PAS_chr4_0451_M8_COP_coated [endoplasmic reticulum] -> PAS_chr4_0451_M8_COP_coated [cytoplasm] | several | - | - | -
PAS_chr4_0451_M8_COPII_common_ERGLA_Ypt1p_Uso1p_bug1p_Bet3p_Bet5p_Trs20p_Trs23p_Trs31p_Trs33p COPII fusion | H2O [cytoplasm] + GTP [cytoplasm] + PAS_chr4_0451_M8_COP_coated [cytoplasm] -> H+ [cytoplasm] + Phosphate [cytoplasm] + GDP [cytoplasm] + PAS_chr4_0451_M8 [Golgi] | several | - | - | -
PAS chr4 0451 M8 GNG G4 mature GLER COPI formation Arf1p Gea2p Rer1p Erd2p Cop1p Sec26p Sec27p Sec21p Ret2p Sec28p Ret3p | 2 H2O [cytoplasm] + 2 GTP [cytoplasm] + PAS_chr4_0451_M8_GNG_G4_mature [Golgi] -> 2 H+ [cytoplasm] + 2 Phosphate [cytoplasm] + 2 GDP [cytoplasm] + PAS_chr4_0451_M8_GNG_G4_mature_COPI_G1 [cytoplasm] | several | - | - | -
PAS chr4 0451 M8 GNG G4 mature GLER COPI uncoating and fission Rer1p Ret2p Cop1p Sec27p Sec21p Bet1p | PAS_chr4_0451_M8_GNG_G4_mature_COPI_G1 [cytoplasm] -> PAS_chr4_0451_mature [endoplasmic reticulum] | several | - | - | -
PAS_chr4_0451_M8_GNG_G4_mature_GLER3_final demand | PAS_chr4_0451_mature [endoplasmic reticulum] -> PAS_chr4_0451_folding [endoplasmic reticulum membrane] | several | - | - | -
BMTer_no_10_fwd_complex_formation | PAS_chr4_0451_folding [endoplasmic reticulum membrane] -> BMTer_no_10_fwd_complex [cytoplasm] | several | - | - | -
GPIMTer_no_9_fwd_complex_formation | PAS_chr4_0451_folding [endoplasmic reticulum membrane] -> GPIMTer_no_9_fwd_complex [cytoplasm] | several | - | - | -
H5MTer_no_9_fwd_complex_formation | PAS_chr4_0451_folding [endoplasmic reticulum membrane] -> H5MTer_no_9_fwd_complex [cytoplasm] | several | - | - | -
H6MTer_no_10_fwd_complex_formation | PAS_chr4_0451_folding [endoplasmic reticulum membrane] -> H6MTer_no_10_fwd_complex [cytoplasm] | several | - | - | -
H6MTer_no_10_rvs_complex_formation | PAS_chr4_0451_folding [endoplasmic reticulum membrane] -> H6MTer_no_10_rvs_complex [cytoplasm] | several | - | - | -
PAS_chr4_0465_Post_translation_PSTA_sec_BIP_NEFS_complex | 12 H2O [cytoplasm] + 12 ATP [cytoplasm] + PAS_chr4_0465_translocate_3 [cytoplasm] -> 12 H+ [cytoplasm] + 12 Phosphate [cytoplasm] + 12 ADP [cytoplasm] + PAS_chr4_0465 [endoplasmic reticulum] | several | - | - | -
PAS_chr4_0465_Signal peptidase | H2O [cytoplasm] + PAS_chr4_0465_translocate_3 [cytoplasm] -> PAS_chr4_0465 [endoplasmic reticulum] + PAS_chr4_0465_sp [endoplasmic reticulum] | several | - | - | -
PAS_chr4_0465_export sp to cytosol | PAS_chr4_0465_sp [endoplasmic reticulum] -> PAS_chr4_0465_sp [cytoplasm] | several | - | - | -
PAS chr4 0465 M9 ERADM sec Sbh1p Sss1p Ssh1p Cdc48p Ubx2p Ufd1p Npl4p complex | 8 Ubiquitin_for_Transfer [cytoplasm] + PAS_chr4_0465_M9_misf_G5 [endoplasmic reticulum] -> 8 Ubiquitin [cytoplasm] + PAS_chr4_0465_M9_misf_G6 [cytoplasm] | several | - | - | -
PAS chr4 0465 M9 ERAD sec Dsk2p Rad23p Png1p Uba1p complex | PAS_chr4_0465_M9_misf_G6 [cytoplasm] -> 4 N-Acetyl-D-glucosamine 1-phosphate [cytoplasm] + 14 D-Mannose [endoplasmic reticulum] + PAS_chr4_0465_misfolding [cytoplasm] | several | - | - | -
PAS_chr4_0465_M8_COPII_common_ERGLA_Sec12p_Sar1p_Sec23p_Sec24p_Erv29p COPII formation | PAS_chr4_0465_M8_COP_coated [endoplasmic reticulum] -> PAS_chr4_0465_M8_COP_coated [cytoplasm] | several | - | - | -
PAS_chr4_0465_M8_COPII_common_ERGLA_Ypt1p_Uso1p_bug1p_Bet3p_Bet5p_Trs20p_Trs23p_Trs31p_Trs33p COPII fusion | H2O [cytoplasm] + GTP [cytoplasm] + PAS_chr4_0465_M8_COP_coated [cytoplasm] -> H+ [cytoplasm] + Phosphate [cytoplasm] + GDP [cytoplasm] + PAS_chr4_0465_M8 [Golgi] | several | - | - | -
PAS chr4 0465 M8 GNG G4 mature GLER COPI formation Arf1p Gea2p Rer1p Erd2p Cop1p Sec26p Sec27p Sec21p Ret2p Sec28p Ret3p | 2 H2O [cytoplasm] + 2 GTP [cytoplasm] + PAS_chr4_0465_M8_GNG_G4_mature [Golgi] -> 2 H+ [cytoplasm] + 2 Phosphate [cytoplasm] + 2 GDP [cytoplasm] + PAS_chr4_0465_M8_GNG_G4_mature_COPI_G1 [cytoplasm] | several | - | - | -
PAS chr4 0465 M8 GNG G4 mature GLER COPI uncoating and fission Rer1p Ret2p Cop1p Sec27p Sec21p Bet1p | PAS_chr4_0465_M8_GNG_G4_mature_COPI_G1 [cytoplasm] -> PAS_chr4_0465_mature [endoplasmic reticulum] | several | - | - | -
PAS_chr4_0465_M8_GNG_G4_mature_GLER3_final demand | PAS_chr4_0465_mature [endoplasmic reticulum] -> PAS_chr4_0465_folding [endoplasmic reticulum membrane] | several | - | - | -
CER9MET16_no_1_fwd_complex_formation | PAS_chr4_0465_folding [endoplasmic reticulum membrane] -> CER9MET16_no_1_fwd_complex [cytoplasm] | several | - | - | -
CER9MET18_no_1_fwd_complex_formation | PAS_chr4_0465_folding [endoplasmic reticulum membrane] -> CER9MET18_no_1_fwd_complex [cytoplasm] | several | - | - | -
PAS_chr4_0471_Post_translation_PSTA_sec_BIP_NEFS_complex | 13 H2O [cytoplasm] + 13 ATP [cytoplasm] + PAS_chr4_0471_translocate_3 [cytoplasm] -> 13 H+ [cytoplasm] + 13 Phosphate [cytoplasm] + 13 ADP [cytoplasm] + PAS_chr4_0471 [endoplasmic reticulum] | several | - | - | -
PAS_chr4_0471_Signal peptidase | H2O [cytoplasm] + PAS_chr4_0471_translocate_3 [cytoplasm] -> PAS_chr4_0471 [endoplasmic reticulum] + PAS_chr4_0471_sp [endoplasmic reticulum] | several | - | - | -
PAS_chr4_0471_export sp to cytosol | PAS_chr4_0471_sp [endoplasmic reticulum] -> PAS_chr4_0471_sp [cytoplasm] | several | - | - | -
PAS chr4 0471 M9 ERADM sec Sbh1p Sss1p Ssh1p Cdc48p Ubx2p Ufd1p Npl4p complex | 8 Ubiquitin_for_Transfer [cytoplasm] + PAS_chr4_0471_M9_misf_G5 [endoplasmic reticulum] -> 8 Ubiquitin [cytoplasm] + PAS_chr4_0471_M9_misf_G6 [cytoplasm] | several | - | - | -
PAS chr4 0471 M9 ERAD sec Dsk2p Rad23p Png1p Uba1p complex | PAS_chr4_0471_M9_misf_G6 [cytoplasm] -> 2 N-Acetyl-D-glucosamine 1-phosphate [cytoplasm] + 7 D-Mannose [endoplasmic reticulum] + PAS_chr4_0471_misfolding [cytoplasm] | several | - | - | -